One subsystem of Path2Models BMID000000142039, a genome-scale metabolic model of Renibacterium salmoninarum (strain ATCC 33209 / DSM 20767 / JCM 11484 / NBRC 15589 / NCIMB 2235): 13 reactions and 13 genes.
The model assigns no subsystems; reactions are grouped by the KEGG pathway of their KEGG reaction, so a group may be only a fragment of its pathway. Arrows are two-way because the pipeline did not curate directions.

- FADH2 + OPC4-trans-2-enoyl-CoA <=> OPC4-CoA + FAD in the intracellular. R07896 (EC 1.3.3.6), encoded by RSal33209_2074. KEGG R07896.
- CoA + OPC6-3-ketoacyl-CoA <=> acetyl-CoA(4-) + OPC4-CoA in the intracellular. R07895 (EC 2.3.1.16), encoded by RSal33209_2384 or RSal33209_2690 or MetaCyc_GHX1_2072_MONOMER or MetaCyc_GHX1_2690_MONOMER or MetaCyc_GHX1_3441_MONOMER. KEGG R07895.
- CoA + OPC4-3-ketoacyl-CoA <=> acetyl-CoA(4-) + jasmonoyl-CoA in the intracellular. R07899 (EC 2.3.1.16), encoded by RSal33209_2384 or RSal33209_2690 or MetaCyc_GHX1_2072_MONOMER or MetaCyc_GHX1_2690_MONOMER or MetaCyc_GHX1_3441_MONOMER. KEGG R07899.
- H2O + jasmonoyl-CoA <=> H(+) + CoA + (+)-7-iso-jasmonate in the intracellular. R07902 (EC 3.1.2.20, 3.2.1.-), encoded by MetaCyc_GHX1_3293_MONOMER. KEGG R07902.
- CoA + OPC8-3-ketoacyl-CoA <=> acetyl-CoA(4-) + OPC6-CoA in the intracellular. R07891 (EC 2.3.1.16), encoded by RSal33209_2384 or RSal33209_2690 or MetaCyc_GHX1_2072_MONOMER or MetaCyc_GHX1_2690_MONOMER or MetaCyc_GHX1_3441_MONOMER. KEGG R07891.
- FADH2 + OPC6-trans-2-enoyl-CoA <=> OPC6-CoA + FAD in the intracellular. R07892 (EC 1.3.3.6), encoded by RSal33209_2074. KEGG R07892.
- FADH2 + OPC8-trans-2-enoyl-CoA <=> OPC8-CoA + FAD in the intracellular. R07888 (EC 1.3.3.6), encoded by RSal33209_2074. KEGG R07888.
- H(+) + NADH(2-) + OPC4-3-ketoacyl-CoA <=> OPC4-3-hydroxyacyl-CoA + NAD(+) in the intracellular. R07898 (EC 1.1.1.211, 1.1.1.35), encoded by MetaCyc_GHX1_2385_MONOMER or MetaCyc_GHX1_3440_MONOMER. KEGG R07898.
- H2O + OPC4-trans-2-enoyl-CoA <=> OPC4-3-hydroxyacyl-CoA in the intracellular. R07897 (EC 4.2.1.17, 4.2.1.74), encoded by MetaCyc_GHX1_2382_MONOMER or MetaCyc_GHX1_181_MONOMER or MetaCyc_GHX1_1848_MONOMER or MetaCyc_GHX1_2657_MONOMER. KEGG R07897.
- H(+) + NADH(2-) + OPC6-3-ketoacyl-CoA <=> OPC6-3-hydroxyacyl-CoA + NAD(+) in the intracellular. R07894 (EC 1.1.1.211, 1.1.1.35), encoded by MetaCyc_GHX1_2385_MONOMER or MetaCyc_GHX1_3440_MONOMER. KEGG R07894.
- H2O + OPC6-trans-2-enoyl-CoA <=> OPC6-3-hydroxyacyl-CoA in the intracellular. R07893 (EC 4.2.1.17, 4.2.1.74), encoded by MetaCyc_GHX1_2382_MONOMER or MetaCyc_GHX1_181_MONOMER or MetaCyc_GHX1_1848_MONOMER or MetaCyc_GHX1_2657_MONOMER. KEGG R07893.
- H(+) + NADH(2-) + OPC8-3-ketoacyl-CoA <=> OPC8-3-hydroxyacyl-CoA + NAD(+) in the intracellular. R07890 (EC 1.1.1.211, 1.1.1.35), encoded by MetaCyc_GHX1_2385_MONOMER or MetaCyc_GHX1_3440_MONOMER. KEGG R07890.
- H2O + OPC8-trans-2-enoyl-CoA <=> OPC8-3-hydroxyacyl-CoA in the intracellular. R07889 (EC 4.2.1.17, 4.2.1.74), encoded by MetaCyc_GHX1_2382_MONOMER or MetaCyc_GHX1_181_MONOMER or MetaCyc_GHX1_1848_MONOMER or MetaCyc_GHX1_2657_MONOMER. KEGG R07889.

Genes: RSal33209_2074, RSal33209_2384, RSal33209_2690, MetaCyc_GHX1_2072_MONOMER, MetaCyc_GHX1_2690_MONOMER, MetaCyc_GHX1_3441_MONOMER, MetaCyc_GHX1_2385_MONOMER, MetaCyc_GHX1_3440_MONOMER, MetaCyc_GHX1_2382_MONOMER, MetaCyc_GHX1_181_MONOMER, MetaCyc_GHX1_1848_MONOMER, MetaCyc_GHX1_2657_MONOMER, MetaCyc_GHX1_3293_MONOMER

Subsystem: alpha-Linolenic acid metabolism